1262792.0 (lanl/friendlyNets): Amino sugar and nucleotide sugar metabolism
Organism: Clostridium sp. CAG:299
10 reactions and 9 genes.
The model file names no subsystems; reactions are grouped by the subsystem or pathway that their identifiers have in BiGG, VMH, KEGG or MetaCyc, so a group may be only a fragment of its pathway.

- CDP-glucose → CDP-4-dehydro-6-deoxy-D-glucose + H2O in the cytosol. CDPglucose 4,6-hydro-lyase (EC 4.2.1.45), encoded by CDD41683.1.
- N-Acetyl-D-glucosamine 6-phosphate + H2O ⇌ Acetate + D-Glucosamine phosphate in the cytosol. N-Acetyl-D-glucosamine-6-phosphate amidohydrolase (EC 3.5.1.25), encoded by CDD45525.1.
- H2O + D-Glucosamine phosphate → NH3 + D-fructose-6-phosphate in the cytosol. D-glucosamine-6-phosphate aminohydrolase (ketol isomerizing) (EC 3.5.99.6), encoded by CDD45526.1.
- D-Glucosamine1-phosphate ⇌ D-Glucosamine phosphate in the cytosol. D-Glucosamine 1-phosphate 1,6-phosphomutase (EC 5.4.2.10), encoded by CDD40210.1 or CDD40248.1.
- NADP + UDP-MurNAc ⇌ UDP-N-acetylglucosamine enolpyruvate + NADPH + H+ in the cytosol. UDP-N-acetylmuramate:NADP+ oxidoreductase (EC 1.1.1.158, 1.3.1.98), encoded by CDD44071.1.
- D-Glucosamine1-phosphate + Acetyl-CoA → N-Acetyl-D-glucosamine1-phosphate + CoA + H+ in the cytosol. Acetyl-CoA:D-glucosamine-1-phosphate N-acetyltransferase (EC 2.3.1.157), encoded by CDD39444.1.
- UTP + N-Acetyl-D-glucosamine1-phosphate → PPi + UDP-N-acetylglucosamine in the cytosol. UTP:N-acetyl-alpha-D-glucosamine-1-phosphate uridylyltransferase (EC 2.7.7.23), encoded by CDD39444.1.
- UDP-N-acetylglucosamine + Phosphoenolpyruvate → Phosphate + UDP-N-acetylglucosamine enolpyruvate in the cytosol. Phosphoenolpyruvate:UDP-N-acetyl-D-glucosamine 1-carboxyvinyl-transferase (EC 2.5.1.7), encoded by CDD44431.1 or CDD45432.1.
- UDP-N-acetylglucosamine → UDP-N-acetyl-D-galactosamine in the cytosol. UDP-N-acetyl-D-glucosamine 4-epimerase (EC 5.1.3.2, 5.1.3.7), no gene assigned.
- UDP-N-acetylglucosamine → UDP-N-acetyl-D-mannosamine in the cytosol. UDP-N-acetyl-D-glucosamine 2-epimerase (EC 5.1.3.14), no gene assigned.

Genes: CDD41683.1, CDD45525.1, CDD45526.1, CDD44071.1, CDD44431.1, CDD45432.1, CDD39444.1, CDD40210.1, CDD40248.1